folate polyglutamylation in an organism or community that the file does not name
Subsystem of miBC2022_Adlercreutzia_murintestinalis_DSM112345-draft (thh32/MiMiC2), a genome-scale metabolic model of an organism or community that the file does not name. It holds 3 reactions and 2 genes.

1. Formate:tetrahydrofolate ligase (ADP-forming) (rxn00690_c0), EC 6.3.4.3
   ATP + Formate + Tetrahydrofolate => ADP + Phosphate + 10-Formyltetrahydrofolate  (cytosol)
   Genes: NODE_2_length_128759_cov_15.094683_65223_66902
   KEGG R00943; MetaNetX MNXR99672

2. 10-Formyltetrahydrofolate:L-glutamate ligase (ADP-forming) (rxn01210_c0), EC 6.3.2.12
   ATP + L-Glutamate + 10-Formyltetrahydrofolate => H+ + ADP + Phosphate + 10-Formyl-THF-L-glutamate  (cytosol)
   Genes: NODE_2_length_128759_cov_15.094683_80665_81945
   MetaNetX MNXR107108

3. 7,8-dihydropteroate:L-glutamate ligase (ADP-forming) (rxn01603_c0), EC 6.3.2.12
   ATP + L-Glutamate + Dihydropteroate => H+ + ADP + Phosphate + Dihydrofolate  (cytosol)
   Genes: NODE_2_length_128759_cov_15.094683_80665_81945
   MetaNetX MNXR97403